Escherichia_29 (cgj-tang/MAMBO_MCMC_run): Pentose and glucuronate interconversions
Organism: Escherichia coli MS 115-1
18 reactions and 22 genes.
The model file names no subsystems; reactions are grouped by the subsystem or pathway that their identifiers have in BiGG, VMH, KEGG or MetaCyc, so a group may be only a fragment of its pathway.

1. ATP:D-ribulose 5-phosphotransferase (rxn01114_c0), EC 2.7.1.16, 2.7.1.47
   ATP + D-Ribulose <=> ADP + H+ + D-Ribulose5-phosphate  (cytosol_0)
   Genes: (fig|749537.3.peg.3156) or (fig|749537.3.peg.865)

2. L Arabinose aldose ketose isomerase (rxn01292_c0), EC 5.3.1.4
   L-Arabinose <=> L-Ribulose  (cytosol_0)
   Genes: (fig|749537.3.peg.3155) or ((fig|749537.3.peg.2372) or (fig|749537.3.peg.920))

3. ATP:L-ribulose 5-phosphotransferase (rxn01763_c0), EC 2.7.1.16
   ATP + L-Ribulose <=> ADP + H+ + L-ribulose-5-phosphate  (cytosol_0)
   Genes: fig|749537.3.peg.3156

4. L-ribulose-5-phosphate 4-epimerase (rxn04082_c0), EC 5.1.3.4
   L-ribulose-5-phosphate <=> D-Xylulose5-phosphate  (cytosol_0)
   Genes: fig|749537.3.peg.3154

5. ATP:D-xylulose 5-phosphotransferase (rxn01199_c0), EC 2.7.1.17
   ATP + D-Lyxulose <=> ADP + H+ + D-Xylulose5-phosphate  (cytosol_0)
   Genes: fig|749537.3.peg.3899

6. L-ribulose-5-phosphate 3-epimerase (rxn02321_c0), EC 5.-.-.-, 5.1.3.1, 5.1.3.22
   L-ribulose-5-phosphate <=> L-Xylulose 5-phosphate  (cytosol_0)
   Genes: fig|749537.3.peg.3445

7. D xylose aldose ketose isomerase (rxn01044_c0), EC 5.3.1.5
   Xylose <=> D-Lyxulose  (cytosol_0)
   Genes: (fig|749537.3.peg.3900) or (fig|749537.3.peg.75)

8. UTP:alpha-D-glucose-1-phosphate uridylyltransferase (rxn00213_c0), EC 2.7.7.9
   UTP + Glucose-1-phosphate <=> PPi + UDP-glucose  (cytosol_0)
   Genes: (fig|749537.3.peg.2773) or (fig|749537.3.peg.3752)

9. UDP glucose NAD 6 oxidoreductase (rxn00211_c0), EC 1.1.1.22
   H2O + 2 NAD + UDP-glucose <=> 2 NADH + 3 H+ + UDPglucuronate  (cytosol_0)
   Genes: fig|749537.3.peg.3744

10. 3-dehydro-L-gulonate-6-phosphate carboxy-lyase (rxn04928_c0), EC 4.1.1.85
   H+ + 3-keto-L-gulonate-6-phosphate => CO2 + L-Xylulose 5-phosphate  (cytosol_0)
   Genes: fig|749537.3.peg.2027

11. 3-Dehydro-L-gulonate:NADP+ 2-oxidoreductase (rxn01912_c0), EC 1.1.1.130
   NADP + 3-Dehydro-L-gulonate <=> NADPH + H+ + 2,3-Dioxo-L-gulonate  (cytosol_0)
   Genes: (fig|749537.3.peg.3911) or (fig|749537.3.peg.3911)

12. 3-Dehydro-L-gulonate:NAD+ 2-oxidoreductase (rxn01911_c0), EC 1.1.1.130
   NAD + 3-Dehydro-L-gulonate <=> NADH + H+ + 2,3-Dioxo-L-gulonate  (cytosol_0)
   Genes: (fig|749537.3.peg.3911) or (fig|749537.3.peg.3911)

13. D Galacturonate aldose ketose isomerase (rxn01457_c0), EC 5.3.1.12
   D-Galacturonate <=> D-Tagaturonate  (cytosol_0)
   Genes: fig|749537.3.peg.539

14. D-Altronate:NAD+ 3-oxidoreductase (rxn01857_c0), EC 1.1.1.58
   NAD + D-Altronate <=> NADH + H+ + D-Tagaturonate  (cytosol_0)
   Genes: fig|749537.3.peg.1551

15. ATP L xylulose 1 phosphotransferase (rxn01390_c0), EC 2.7.1.5
   ATP + L-Lyxulose <=> ADP + H+ + L-Xylulose 1-phosphate  (cytosol_0)
   Genes: fig|749537.3.peg.2709

16. D-Mannonate:NAD+ 5-oxidoreductase (rxn01775_c0), EC 1.1.1.57
   NAD + D-Mannonate <=> NADH + H+ + D-Fructuronate  (cytosol_0)
   Genes: (fig|749537.3.peg.1526) or (fig|749537.3.peg.343)

17. D glucuronate aldose ketose isomerase (rxn01080_c0), EC 5.3.1.12
   Glucuronate <=> D-Fructuronate  (cytosol_0)
   Genes: fig|749537.3.peg.539

18. D-mannonate hydro-lyase (rxn03885_c0), EC 4.2.1.8
   D-Mannonate => H2O + 2-keto-3-deoxygluconate  (cytosol_0)
   Genes: (fig|749537.3.peg.342) or (fig|749537.3.peg.2610)

Genes: fig|749537.3.peg.3744, fig|749537.3.peg.3899, fig|749537.3.peg.3154, fig|749537.3.peg.3156, fig|749537.3.peg.865, fig|749537.3.peg.3155, fig|749537.3.peg.2372, fig|749537.3.peg.920, fig|749537.3.peg.3900, fig|749537.3.peg.75, fig|749537.3.peg.2773, fig|749537.3.peg.3752, fig|749537.3.peg.2027, fig|749537.3.peg.3911, fig|749537.3.peg.539, fig|749537.3.peg.1551, fig|749537.3.peg.2709, fig|749537.3.peg.3445, fig|749537.3.peg.1526, fig|749537.3.peg.343, fig|749537.3.peg.342, fig|749537.3.peg.2610